AGORA2 Salmonella enterica subsp enterica serovar Enteritidis str 607308 9: Vitamin B12 metabolism
Organism: Salmonella enterica subsp enterica serovar Enteritidis str 607308 9
36 reactions and 28 genes.

reaction | equation | compartment | EC | gene rule | PMID
CBIAT: Cobinamide adenyltransferase | ATP + Cobinamide + H+ <=> Adenosyl cobinamide + triphosphate(5-) | cytosol | 2.5.1.17 | SEEE3089_RS42110 | -
ADOCBIK: Adenosyl cobinamide kinase | Adenosyl cobinamide + ATP => Adenosyl cobinamide phosphate + ADP + H+ | cytosol | 2.7.1.156 | SEEE3089_RS30565 | -
ACBIPGT: Adenosyl cobinamide phosphate guanyltransferase | Adenosyl cobinamide phosphate + GTP + H+ => Adenosine-GDP-cobinamide + Diphosphate | cytosol | 2.7.1.156 | 891412.3.1353_35.peg | -
ADOCBLS: Adenosylcobalamin 5-phosphate synthase | Adenosine-GDP-cobinamide + N1-(alpha-D-ribosyl)-5,6-dimethylbenzimidazole => Adenosylcobalamin + GMP + H+ | cytosol | 3.1.3.73 | 891412.3.1354_37.peg | -
ADOCBIK2: Adenosyl cobinamide kinase (GTP) | Adenosyl cobinamide + GTP => Adenosyl cobinamide phosphate + GDP + H+ | cytosol | 2.7.1.156 | SEEE3089_RS30565 | -
CBL2D: NADH cobIIalamin oxidoreductase | 2 Cob(I)alamin + H+ + NAD+ <=> 2 Cob(II)alamin + NADH | cytosol | 1.16.1.4 | SEEE3089_RS30390 | -
CPC3MT: precorrin-3B C17-methyltransferase | S-Adenosyl-L-methionine + cobalt-precorrin 3 => S-Adenosyl-L-homocysteine + cobalt-precorrin 4 | cytosol | 2.1.1.131 | 891412.3.1343_9.peg or 891412.3.1344_9.peg | -
P1CM: S adenosyl L methionine precorrin 1 C methyltransferase | S-Adenosyl-L-methionine + Precorrin 1 <=> S-Adenosyl-L-homocysteine + dihydrosirohydrochlorin | cytosol | - | SEEE3089_RS24670 | -
UPP3MT3: S adenosyl L methionine uroporphyrinogen III C methyltransferase | S-Adenosyl-L-methionine + Uroporphyrinogen III <=> S-Adenosyl-L-homocysteine + H+ + Precorrin 1 | cytosol | - | SEEE3089_RS24670 | -
PC20M: precorrin-2 C20-methyltransferase | S-Adenosyl-L-methionine + dihydrosirohydrochlorin => S-Adenosyl-L-homocysteine + H+ + Precorrin 3 A | cytosol | 2.1.1.130 | 891412.3.1347.peg | -
SHCHD2: sirohydrochlorin dehydrogenase (NAD) | dihydrosirohydrochlorin + NAD+ => H+ + NADH + sirohydrochlorin | cytosol | 1.3.1.76, 2.1.1.107 | 891412.3.84_1_2.peg or 891412.3.84_1_2.peg | -
SHCHCC2: sirohydrochlorin cobaltochelatase, irreversible | Co2+ + sirohydrochlorin => cobalt-precorrin 2 + H+ | cytosol | 4.99.1.3 | 891412.3.1346_3.peg | -
SHCHF: sirohydrochlorin ferrochelatase | Fe2+ + sirohydrochlorin => 3 H+ + Siroheme | cytosol | 2.1.1.107, 1.3.1.76, 4.99.1.4 | SEEE3089_RS24670 or SEEE3089_RS30530 | -
CPC4MT: precorrin-4 C11-methyltransferase | S-Adenosyl-L-methionine + cobalt-precorrin 4 => S-Adenosyl-L-homocysteine + cobalt-precorrin 5 + H+ | cytosol | 2.1.1.133 | - | -
CPC5MT: precorrin-5 C1-methyltransferase | S-Adenosyl-L-methionine + cobalt-precorrin 5 + H2O => Acetaldehyde + S-Adenosyl-L-homocysteine + cobalt-precorrin 6 + H+ | cytosol | 2.1.1.- | - | -
CPC6R: precorrin-6A reductase | cobalt-precorrin 6 + H+ + NADPH => cobalt-dihydro-precorrin 6 + NADP+ | cytosol | 1.3.1.54 | 891412.3.1345_15.peg | -
CPC6MT: precorrin-6Y C5,15-methyltransferase (decarboxylating) | 2 S-Adenosyl-L-methionine + cobalt-dihydro-precorrin 6 => 2 S-Adenosyl-L-homocysteine + CO2 + cobalt-precorrin 8 + H+ | cytosol | 2.1.1.132 | 891412.3.1340_21.peg | -
CPC8MM: precorrin-8X methylmutase | cobalt-precorrin 8 <=> Cobyrinate | cytosol | 5.4.1.2 | 891412.3.1338_24.peg | -
CYRDAS: Cob(II)yrinate a,c-diamide synthase (glutamine-hydrolysing) | 2 ATP + Cobyrinate + 2 L-glutamine + H2O => 2 ADP + Cob(II)yrinate a,c diamide + 2 L-glutamate + H+ + Diphosphate | cytosol | 6.3.1.- | 891412.3.1336_27.peg | -
CYRDAR: cob(II)yrinic acid a,c-diamide reductase | 2 Cob(II)yrinate a,c diamide + NADH => 2 Cob(I)yrinate a,c diamide + H+ + NAD+ | cytosol | 1.16.8.1 | - | -
CYRDAAT: cob(I)yrinic acid a,c-diamide adenosyltransferase | ATP + Cob(I)yrinate a,c diamide + H+ => Adenosyl cobyrinate diamide + triphosphate(5-) | cytosol | 2.5.1.17 | 891412.3.1321_31.peg or 891412.3.3847_31.peg | -
ADCYRS: adenosylcobyric acid synthase (glutamine-hydrolysing) | Adenosyl cobyrinate diamide + 4 ATP + 4 L-glutamine + 4 H2O => adenosyl-cobyric acid + 4 ADP + 4 L-glutamate + 4 H+ + 4 phosphate | cytosol | 6.3.5.10 | 891412.3.1352.peg | -
ADCPS1: adenosylcobinamide-phosphate synthase | adenosyl-cobyric acid + 1-Aminopropan-2-ol + ATP => Adenosyl cobinamide + ADP + H+ + phosphate | cytosol | 6.3.1.10 | 891412.3.1353_35.peg or 891412.3.2137.peg | -
ADCPS2: adenosylcobinamide-phosphate synthase | adenosyl-cobyric acid + D-1-Aminopropan-2-ol O-phosphate + ATP => Adenosyl cobinamide phosphate + ADP + H+ + phosphate | cytosol | 6.3.1.10 | 891412.3.1337_33.peg | -
CPC5MT2: Precorrin-5 C1-methyltransferase, step 2 | S-Adenosyl-L-methionine + Cobalt-precorrin-5b => S-Adenosyl-L-homocysteine + cobalt-precorrin 6 | cytosol | - | 891412.3.1339_13.peg | -
CPPPGO2: Oxygen Independent coproporphyrinogen-III oxidase | 2 S-Adenosyl-L-methionine + Coproporphyrinogen III => 2 CO2 + 2 5-Deoxyadenosine + 2 L-methionine + Protoporphyrinogen IX | cytosol | 1.3.99.22 | SEEE3089_RS32245 | -
PPPGO3: protoporphyrinogen oxidase (anaerobic) | 3 Fumarate + Protoporphyrinogen IX => Protoporphyrin + 3 Succinate | cytosol | 1.3.3.4 | SEEE3089_RS24660 | -
LTHRK: L threonine kinase | ATP + L-threonine => ADP + H+ + L-Threonine O-3-phosphate | cytosol | 2.7.1.177 | - | -
THRPD: threonine-phosphate decarboxylase | H+ + L-Threonine O-3-phosphate => D-1-Aminopropan-2-ol O-phosphate + CO2 | cytosol | 4.1.1.81 | 891412.3.4336.peg | -
PC17M: precorrin-3B C17-methyltransferase | S-Adenosyl-L-methionine + Precorrin 3B => S-Adenosyl-L-homocysteine + 3 H+ + Precorrin 4 | cytosol | 2.1.1.131 | 891412.3.1343_9.peg or 891412.3.1344_9.peg | -
PC11M: precorrin-4 C11-methyltransferase | S-Adenosyl-L-methionine + Precorrin 4 => S-Adenosyl-L-homocysteine + H+ + Precorrin 5 | cytosol | 2.1.1.133 | 891412.3.1342.peg | -
PC6AR: precorrin-6A reductase | H+ + NADPH + Precorrin 6A => NADP+ + Precorrin 6B | cytosol | 1.3.1.54 | 891412.3.1345_15.peg | -
PC6YM: precorrin-6Y C5,15-methyltransferase (decarboxylating) | 2 S-Adenosyl-L-methionine + Precorrin 6B => 2 S-Adenosyl-L-homocysteine + CO2 + 2 H+ + Precorrin 8 | cytosol | 2.1.1.132 | 891412.3.1341_17.peg | -
PC8XM: precorrin-8X methylmutase | H+ + Precorrin 8 => Hydrogenobyrinate | cytosol | 5.4.1.2 | 891412.3.1338_24.peg | -
R05224: Hydrogenobyrinate  <=> Hydrogenobyrinate a,c diamide | 2 ATP + 2 L-glutamine + H2O + Hydrogenobyrinate => 2 ADP + 2 L-glutamate + H+ + Hydrogenobyrinate a,c diamide + Diphosphate | cytosol | 6.3.5.9, 6.3.5.11 | 891412.3.1336_27.peg | -
RZ5PP: alpha-ribazole 5-phosphate phosphatase | N1-(5-Phospho-alpha-D-ribosyl)-5,6-dimethylbenzimidazole + H2O => phosphate + N1-(alpha-D-ribosyl)-5,6-dimethylbenzimidazole | cytosol | 3.1.3.- | SEEE3089_RS44390 | -

Genes: 891412.3.1353_35.peg, 891412.3.2137.peg, 891412.3.1337_33.peg, 891412.3.1352.peg, SEEE3089_RS30565, 891412.3.1354_37.peg, SEEE3089_RS42110, SEEE3089_RS30390, 891412.3.1343_9.peg, 891412.3.1344_9.peg, 891412.3.1339_13.peg, 891412.3.1340_21.peg, 891412.3.1345_15.peg, 891412.3.1338_24.peg, SEEE3089_RS32245, 891412.3.1321_31.peg, 891412.3.3847_31.peg, 891412.3.1336_27.peg, SEEE3089_RS24670, 891412.3.1342.peg, 891412.3.1347.peg, 891412.3.1341_17.peg, SEEE3089_RS24660, SEEE3089_RS44390, 891412.3.1346_3.peg, 891412.3.84_1_2.peg, SEEE3089_RS30530, 891412.3.4336.peg